Glycine, serine and threonine metabolism in Rickettsia typhi str. B9991CWPP
Subsystem of Path2Models BMID000000141485, a genome-scale metabolic model of Rickettsia typhi str. B9991CWPP. It holds 10 reactions and 8 genes.
The model assigns no subsystems; reactions are grouped by the KEGG pathway of their KEGG reaction, so a group may be only a fragment of its pathway. Arrows are two-way because the pipeline did not curate directions.

1. ATP:L-aspartate 4-phosphotransferase (MNXR861_i), EC 2.7.2.4
   ATP + L-aspartate(1-) <=> 4-phosphonato-L-aspartic acid(2-) + ADP  (intracellular)
   Genes: RTB9991CWPP_03550

2. L-Aspartate-4-semialdehyde:NADP+ oxidoreductase (phosphorylating) (MNXR832_i), EC 1.2.1.11
   H(+) + 4-phosphonato-L-aspartic acid(2-) + NADPH <=> L-aspartate 4-semialdehyde + NADP(+) + phosphate  (intracellular)
   Genes: RTB9991CWPP_01500

3. L-threonine ammonia-lyase (2-oxobutanoate-forming) (MNXR5058_i), EC 4.3.1.19
   NH4(+) + 2-oxobutanoate <=> L-threonine zwitterion  (intracellular)
   Genes: RTB9991CWPP_02155

4. dihydrolipoylprotein:NAD+ oxidoreductase (MNXR2572_i), EC 1.8.1.4
   H(+) + NADH(2-) + lipoylprotein <=> dihydrolipoylprotein + NAD(+)  (intracellular)
   Genes: RTB9991CWPP_02205 or RTB9991CWPP_03810

5. S-aminomethyldihydrolipoylprotein:(6S)-tetrahydrofolate aminomethyltransferase (ammonia-forming) (MNXR55550_i), EC 2.1.2.10
   NH4(+) + dihydrolipoylprotein + (6R)-5,10-methylenetetrahydrofolate <=> (6S)-5,6,7,8-tetrahydrofolate + S(8)-aminomethyldihydrolipoylprotein  (intracellular)
   Genes: RTB9991CWPP_03500

6. 5,10-Methylenetetrahydrofolate:glycine hydroxymethyltransferase (MNXR2619_i), EC 2.1.2.1
   (6R)-5,10-methylenetetrahydrofolate + H2O + glycine <=> L-serine + (6S)-5,6,7,8-tetrahydrofolate  (intracellular)
   Genes: RTB9991CWPP_03500

7. L-serine ammonia-lyase (MNXR4812_i), EC 4.2.1.13, 4.3.1.15, 4.3.1.17, 4.3.1.19
   NH4(+) + pyruvate <=> L-serine  (intracellular)
   Genes: RTB9991CWPP_02155

8. CDP-diacylglycerol:L-serine 3-phosphatidyltransferase (MNXR58187_i), EC 2.7.8.8
   H(+) + CMP + 3-sn-phosphatidyl-L-serine <=> a CDP-diacylglycerol + L-serine  (intracellular)
   Genes: RTB9991CWPP_01140

9. L-Serine:glyoxylate aminotransferase (MNXR5465_i), EC 2.6.1.45
   L-serine + glyoxylate <=> glycine + 3-hydroxypyruvate  (intracellular)
   Genes: RTB9991CWPP_03500

10. succinyl-CoA:glycine C-succinyltransferase (decarboxylating) (MNXR628_i), EC 2.3.1.37
   H(+) + glycine + succinyl-CoA(5-) <=> CoA + CO(2) + 5-aminolevulinate  (intracellular)
   Genes: RTB9991CWPP_03980